One subsystem of AGORA2 Coprococcus nov ERR1022278, a genome-scale metabolic model of Coprococcus nov ERR1022278, version 2.01: 3 reactions and 5 genes.

- Nicotinamide adenine dinucleotide + Prephenate → 3-(4-hydroxyphenyl)pyruvate + Carbon dioxide + Nicotinamide adenine dinucleotide - reduced in the cytosol. prephenate dehydrogenase (EC 1.3.1.12), encoded by ERR1022278.contigs.RAST.CDS.716.
- 2-Oxoglutarate + L-tyrosine ⇌ 3-(4-hydroxyphenyl)pyruvate + L-glutamate in the cytosol. Tyrosine Transaminase (EC 2.6.1.1, 2.6.1.5, 2.6.1.57, 2.6.1.9), encoded by (ERR1022278.contigs.RAST.CDS.1607 or ERR1022278.contigs.RAST.CDS.2504 or ERR1022278.contigs.RAST.CDS.1668) or ERR1022278.contigs.RAST.CDS.1607 or (ERR1022278.contigs.RAST.CDS.2326 and unknown gene).
- Nicotinamide adenine dinucleotide phosphate + Prephenate → 3-(4-hydroxyphenyl)pyruvate + Carbon dioxide + Nicotinamide adenine dinucleotide phosphate - reduced in the cytosol. PrephenateNADP+ oxidoreductase(decarboxylating) (EC 1.3.1.13), encoded by ERR1022278.contigs.RAST.CDS.716.

Subsystem: Tyrosine metabolism